Reactions with no subsystem in an organism or community that the file does not name (part 3 of 3)
Subsystem of bulgTherSrcOnlyBulg (SystemsBioinformatics/cbmpy), a genome-scale metabolic model of an organism or community that the file does not name. It holds 783 reactions.

488. adenosylhomocysteine nucleosidase
   S Adenosyl L homocysteine + H2O → Adenine + S Ribosyl L homocysteine  (cytosol)

489. purine nucleoside phosphorylase Adenosine
   Adenosine + Phosphate ⇌ Adenine + alpha D Ribose 1 phosphate  (cytosol)

490. purine nucleoside phosphorylase Deoxyadenosine
   Deoxyadenosine + Phosphate ⇌ 2 Deoxy D ribose 1 phosphate + Adenine  (cytosol)

491. purine nucleoside phosphorylase Deoxyguanosine
   Deoxyguanosine + Phosphate ⇌ 2 Deoxy D ribose 1 phosphate + Guanine  (cytosol)

492. purine nucleoside phosphorylase Deoxyinosine
   Deoxyinosine + Phosphate ⇌ 2 Deoxy D ribose 1 phosphate + Hypoxanthine  (cytosol)

493. purine nucleoside phosphatase deoxyuridine
   Deoxyuridine + Phosphate ⇌ 2 Deoxy D ribose 1 phosphate + Uracil  (cytosol)

494. uracil phosphoribosyltransferase
   5 Phospho alpha D ribose 1 diphosphate + Uracil → Diphosphate + UMP  (cytosol)

495. yUMP synthetase
   alpha D Ribose 5 phosphate + Uracil ⇌ H2O + Pseudouridine 5 phosphate  (cytosol)

496. purine nucleoside phosphorylase Inosine
   Inosine + Phosphate ⇌ Hypoxanthine + alpha D Ribose 1 phosphate  (cytosol)

497. hypoxanthine phosphoribosyltransferase Hypoxanthine
   Hypoxanthine + 5 Phospho alpha D ribose 1 diphosphate → IMP + Diphosphate  (cytosol)

498. purine nucleoside phosphorylase Guanosine
   Guanosine + Phosphate ⇌ Guanine + alpha D Ribose 1 phosphate  (cytosol)

499. guanine phosphoribosyltransferase
   Guanine + 5 Phospho alpha D ribose 1 diphosphate → GMP + Diphosphate  (cytosol)

500. purine nucleoside phosphorylase Xanthosine
   Phosphate + Xanthosine ⇌ alpha D Ribose 1 phosphate + Xanthine  (cytosol)

501. xanthine phosphoribosyltransferase
   5 Phospho alpha D ribose 1 diphosphate + Xanthine → Diphosphate + Xanthosine 5 phosphate  (cytosol)

502. adenine phosphoribosyltransferase
   Adenine + 5 Phospho alpha D ribose 1 diphosphate → AMP + Diphosphate  (cytosol)

503. ribosylhomocysteinase
   H2O + S Ribosyl L homocysteine → L Homocysteine + D Ribose  (cytosol)

504. methionine synthase
   5 Methyltetrahydrofolate + L Homocysteine → H + L Methionine + 5 6 7 8 Tetrahydrofolate  (cytosol)

505. methionine adenosyltransferase
   ATP + H2O + L Methionine → S Adenosyl L methionine + Phosphate + Diphosphate  (cytosol)

506. homocysteine S methyltransferase
   S Adenosyl L methionine + L Homocysteine → S Adenosyl L homocysteine + H + L Methionine  (cytosol)

507. 5 methyltetrahydropteroyltriglutamate homocysteine S methyltransferase
   5 Methyltetrahydropteroyltri L glutamate + L Homocysteine → L Methionine + Tetrahydropteroyltri L glutamate  (cytosol)

508. ribokinase
   ATP + D Ribose → ADP + H + alpha D Ribose 5 phosphate  (cytosol)

509. phosphoribosylpyrophosphate synthetase
   ATP + alpha D Ribose 5 phosphate ⇌ AMP + H + 5 Phospho alpha D ribose 1 diphosphate  (cytosol)

510. orotate phosphoribosyltransferase
   Orotidine 5 phosphate + Diphosphate ⇌ Orotate + 5 Phospho alpha D ribose 1 diphosphate  (cytosol)

511. dihydoorotic acid dehydrogenase NAD
   S Dihydroorotate + NAD+ ⇌ H + Nicotinamide adenine dinucleotide reduced + Orotate  (cytosol)

512. NAPRTase
   H + Nicotinate + 5 Phospho alpha D ribose 1 diphosphate → Nicotinate D ribonucleotide + Diphosphate  (cytosol)

513. nicotinate nucleotide adenylyltransferase
   ATP + H + Nicotinate D ribonucleotide → Deamino NAD + Diphosphate  (cytosol)

514. NAD synthase nh4
   ATP + Deamino NAD + Ammonium → AMP + H + NAD+ + Diphosphate  (cytosol)

515. glutamine phosphoribosyldiphosphate amidotransferase
   L Glutamine + H2O + 5 Phospho alpha D ribose 1 diphosphate → L Glutamate + Diphosphate + 5 Phospho beta D ribosylamine  (cytosol)

516. phosphoribosylglycinamide synthetase
   ATP + Glycine + 5 Phospho beta D ribosylamine → ADP + N1 5 Phospho D ribosyl glycinamide + H + Phosphate  (cytosol)

517. ribose 5 phosphate isomerase
   alpha D Ribose 5 phosphate ⇌ D Ribulose 5 phosphate  (cytosol)

518. ribulose 5 phosphate 3 epimerase
   D Ribulose 5 phosphate ⇌ D Xylulose 5 phosphate  (cytosol)

519. Fatty acid enoyl isomerase FabM reaction
   trans Hexadec 2 enoyl acyl carrier protein ⇌ cis Hexadec 2 enoyl acyl carrier protein  (cytosol)

520. beta ketoacyl ACP synthase III
   Acetyl CoA + H + Malonyl acyl carrier protein → Acetoacetyl acyl carrier protein + CO2 + CoA  (cytosol)

521. 3R 3 Hydroxybutanoyl acyl carrier proteinNADP oxidoreductase
   Acetoacetyl acyl carrier protein + H + Nicotinamide adenine dinucleotide phosphate reduced → 3R 3 Hydroxybutanoyl acyl carrier protein + NADP+  (cytosol)

522. 3R 3 Hydroxybutanoyl acyl carrier protein hydro lyase
   3R 3 Hydroxybutanoyl acyl carrier protein → But 2 enoyl acyl carrier protein + H2O  (cytosol)

523. Butyryl acyl carrier proteinmalonyl CoA C acyltransferase
   But 2 enoyl acyl carrier protein + H + Nicotinamide adenine dinucleotide reduced → Butyryl acyl carrier protein + NAD+  (cytosol)

524. alcohol dehydrogenase L glyceraldehyde to glycerol NADP
   L Glyceraldehyde + H + Nicotinamide adenine dinucleotide phosphate reduced ⇌ Glycerol + NADP+  (cytosol)

525. phosphopantothenate cysteine ligase
   D 4 Phosphopantothenate + CTP + L Cysteine → N R 4 Phosphopantothenoyl L cysteine + CDP + H + Phosphate  (cytosol)

526. phosphopantothenoylcysteine decarboxylase
   N R 4 Phosphopantothenoyl L cysteine + H → CO2 + Pantetheine 4 phosphate  (cytosol)

527. pantetheine phosphate adenylyltransferase
   ATP + H + Pantetheine 4 phosphate ⇌ Dephospho CoA + Diphosphate  (cytosol)

528. dephospho CoA kinase
   ATP + Dephospho CoA → ADP + CoA + H  (cytosol)

529. cytidylate kinase CMP
   ATP + CMP ⇌ ADP + CDP  (cytosol)

530. asparagine synthase glutamine hydrolysing
   L Aspartate + ATP + L Glutamine + H2O → AMP + L Asparagine + L Glutamate + H + Diphosphate  (cytosol)

531. L asparaginase
   L Asparagine + H2O → L Aspartate + Ammonium  (cytosol)

532. L aspartase
   L Aspartate → Fumarate + Ammonium  (cytosol)

533. asparagine synthetase
   L Aspartate + ATP + Ammonium → AMP + L Asparagine + H + Diphosphate  (cytosol)

534. aspartate kinase
   L Aspartate + ATP ⇌ 4 Phospho L aspartate + ADP  (cytosol)

535. aspartate semialdehyde dehydrogenase
   L Aspartate 4 semialdehyde + NADP+ + Phosphate ⇌ 4 Phospho L aspartate + H + Nicotinamide adenine dinucleotide phosphate reduced  (cytosol)

536. aspartate carbamoyltransferase
   L Aspartate + Carbamoyl phosphate → N Carbamoyl L aspartate + H + Phosphate  (cytosol)

537. dihydroorotase
   S Dihydroorotate + H2O ⇌ N Carbamoyl L aspartate + H  (cytosol)

538. aspartase racemase
   D Aspartate ⇌ L Aspartate  (cytosol)

539. carbamoyl phosphate synthase glutamine hydrolysing
   2 ATP + L Glutamine + H2O + Bicarbonate → 2 ADP + Carbamoyl phosphate + L Glutamate + 2 H + Phosphate  (cytosol)

540. methylenetetrahydrofolate dehydrogenase NADP
   5 10 Methylenetetrahydrofolate + NADP+ ⇌ 5 10 Methenyltetrahydrofolate + Nicotinamide adenine dinucleotide phosphate reduced  (cytosol)

541. 6 phospho beta glucosidase
   6 Phospho beta D glucosyl 1 4 D glucose + H2O → D Glucose 6 phosphate + D Glucose  (cytosol)

542. phosphoglucomutase
   D Glucose 1 phosphate ⇌ D Glucose 6 phosphate  (cytosol)

543. Glucose 6 phosphate isomerase
   D Glucose 6 phosphate ⇌ beta D glucose 6 phosphate  (cytosol)

544. glucose 6 phosphate dehydrogenase
   D Glucose 6 phosphate + NADP+ ⇌ 6 phospho D glucono 1 5 lactone + H + Nicotinamide adenine dinucleotide phosphate reduced  (cytosol)

545. 6 phosphogluconolactonase
   6 phospho D glucono 1 5 lactone + H2O → 6 Phospho D gluconate + H  (cytosol)

546. phosphogluconate dehydrogenase
   6 Phospho D gluconate + NADP+ → CO2 + Nicotinamide adenine dinucleotide phosphate reduced + D Ribulose 5 phosphate  (cytosol)

547. hexokinase D glucoseATP
   ATP + D Glucose → ADP + D Glucose 6 phosphate + H  (cytosol)

548. myo inositol 1 phosphatase
   H2O + 1D myo Inositol 1 phosphate → myo Inositol + Phosphate  (cytosol)

549. GTP cyclohydrolase I
   GTP + H2O → 2 Amino 4 hydroxy 6 erythro 1 2 3 trihydroxypropyl dihydropteridine triphosphate + Formate + H  (cytosol)

550. Dihydroneopterin triphosphate pyrophosphatase
   2 Amino 4 hydroxy 6 erythro 1 2 3 trihydroxypropyl dihydropteridine triphosphate + H2O → Dihydroneopterin monophosphate + Diphosphate  (cytosol)

551. Dihydroneopterin monophosphate dephosphorylase
   Dihydroneopterin monophosphate + H2O → 2 Amino 4 hydroxy 6 D erythro 1 2 3 trihydroxypropyl 7 8 dihydropteridine + H + Phosphate  (cytosol)

552. dihydroneopterin aldolase
   2 Amino 4 hydroxy 6 D erythro 1 2 3 trihydroxypropyl 7 8 dihydropteridine → 2 Amino 4 hydroxy 6 hydroxymethyl 7 8 dihydropteridine + Glycolaldehyde  (cytosol)

553. glycogen phosphorylase
   glycogen + Phosphate → D Glucose 1 phosphate  (cytosol)

554. UTP glucose 1 phosphate uridylyltransferase
   D Glucose 1 phosphate + H + UTP ⇌ Diphosphate + UDPglucose  (cytosol)

555. UDPglucose 4 epimerase
   UDPglucose ⇌ UDPgalactose  (cytosol)

556. galactose 1 phosphate uridylyltransferase
   alpha D Galactose 1 phosphate + H + UTP ⇌ Diphosphate + UDPgalactose  (cytosol)

557. UDPgalactopyranose mutase
   UDPgalactose → UDP D galacto 1 4 furanose  (cytosol)

558. Glucose ribitol teichoic acid ligase
   teichoic acid containing ribitol P + 25 UDPglucose → ribitol teichoic acid n25 with glucose substitutions + 25 H + 25 UDP  (cytosol)

559. Glucose lipoteichoic acid ligase
   0.01 lipoteichoic acid n25 LPL specific + 25 UDPglucose → 0.01 Lipoteichoic acid n25 with glucose residues LPL specific + 25 H + 25 UDP  (cytosol)

560. glycerate kinase
   ATP + R Glycerate → 3 Phospho D glycerate + ADP + H  (cytosol)

561. 5 nucleotidase AMP
   AMP + H2O → Adenosine + Phosphate  (cytosol)

562. Adenosine deaminase
   Adenosine + H + H2O → Inosine + Ammonium  (cytosol)

563. acyl carrier protein synthase
   apoprotein acyl carrier protein + CoA → Acyl carrier Protein + H + Adenosine 3 5 bisphosphate  (cytosol)

564. GTP diphosphokinase
   ATP + GTP → AMP + Guanosine 3 diphosphate 5 triphosphate + H  (cytosol)

565. agmatinase
   Agmatine + H2O → Putrescine + Urea  (cytosol)

566. urease
   2 H + H2O + Urea → CO2 + 2 Ammonium  (cytosol)

567. homoserine kinase
   ATP + L Homoserine → ADP + H + O Phospho L homoserine  (cytosol)

568. threonine synthase
   H2O + O Phospho L homoserine → Phosphate + L Threonine  (cytosol)

569. Glycerophosphodiester phosphodiesterase sn Glycero 3 phosphocholine
   sn Glycero 3 phosphocholine + H2O → Choline + sn Glycerol 3 phosphate + H  (cytosol)

570. nucleoside diphosphate kinase ATPGDP
   ATP + GDP ⇌ ADP + GTP  (cytosol)

571. fructose 1 phosphate kinase
   ATP + D Fructose 1 phosphate → ADP + D Fructose 1 6 bisphosphate + H  (cytosol)

572. thiamine diphosphokinase
   ATP + Thiamin → AMP + H + Thiamine diphosphate  (cytosol)

573. orotidine 5 phosphate decarboxylase
   H + Orotidine 5 phosphate → CO2 + UMP  (cytosol)

574. deoxyguanosine kinase
   ATP + Deoxyguanosine → ADP + dGMP + H  (cytosol)

575. pyridoxal kinase Pyridoxamine
   ATP + Pyridoxamine → ADP + H + Pyridoxamine 5 phosphate  (cytosol)

576. Hydroxymethylglutaryl CoA reductase
   CoA + R Mevalonate + 2 NADP+ ⇌ 2 H + Hydroxymethylglutaryl CoA + 2 Nicotinamide adenine dinucleotide phosphate reduced  (cytosol)

577. Hydroxymethylglutaryl CoA synthase
   CoA + H + Hydroxymethylglutaryl CoA ⇌ Acetoacetyl CoA + Acetyl CoA + H2O  (cytosol)

578. acetyl CoA C acetyltransferase
   2 Acetyl CoA ⇌ Acetoacetyl CoA + CoA  (cytosol)

579. glucosamine 1 phosphate N acetyltransferase
   Acetyl CoA + D Glucosamine 1 phosphate → N Acetyl D glucosamine 1 phosphate + CoA + H  (cytosol)

580. UDP N acetylglucosamine diphosphorylase
   N Acetyl D glucosamine 1 phosphate + H + UTP → Diphosphate + UDP N acetyl D glucosamine  (cytosol)

581. UDP N acetylglucosamine 2 epimerase
   UDP N acetyl D glucosamine ⇌ UDP N acetyl D mannosamine  (cytosol)

582. acetyl CoA carboxylase
   Acetyl CoA + ATP + Bicarbonate → ADP + H + Malonyl CoA + Phosphate  (cytosol)

583. b ketoacyl synthetase Iso C161
   16 H + Isobutyryl CoA + 6 Malonyl CoA + 11 Nicotinamide adenine dinucleotide phosphate reduced → 6 CO2 + 7 CoA + Fatty acid Iso C161 + 5 H2O + 11 NADP+  (cytosol)

584. b ketoacyl synthetase n C140
   Acetyl CoA + 17 H + 6 Malonyl CoA + 12 Nicotinamide adenine dinucleotide phosphate reduced → 6 CO2 + 7 CoA + 5 H2O + Myristate Fatty acid n C140 fa2 + 12 NADP+  (cytosol)

585. b ketoacyl synthetase Iso C140
   14 H + Isobutyryl CoA + 5 Malonyl CoA + 10 Nicotinamide adenine dinucleotide phosphate reduced → 5 CO2 + 6 CoA + Fatty acid Iso C140 + 4 H2O + 10 NADP+  (cytosol)

586. b ketoacyl synthetase Iso C150
   14 H + Isovaleryl CoA + 5 Malonyl CoA + 10 Nicotinamide adenine dinucleotide phosphate reduced → 5 CO2 + 6 CoA + Fatty acid Iso C150 + 4 H2O + 10 NADP+  (cytosol)

587. b ketoacyl synthetase Iso C171
   16 H + Isovaleryl CoA + 6 Malonyl CoA + 11 Nicotinamide adenine dinucleotide phosphate reduced → 6 CO2 + 7 CoA + Fatty acid Iso C171 + 5 H2O + 11 NADP+  (cytosol)

588. b ketoacyl synthetase Anteiso C150
   2 Methylbutanoyl CoA + 14 H + 5 Malonyl CoA + 10 Nicotinamide adenine dinucleotide phosphate reduced → 5 CO2 + 6 CoA + Fatty acid Anteiso C150 + 4 H2O + 10 NADP+  (cytosol)

589. b ketoacyl synthetase Anteiso C171
   2 Methylbutanoyl CoA + 16 H + 6 Malonyl CoA + 11 Nicotinamide adenine dinucleotide phosphate reduced → 6 CO2 + 7 CoA + Fatty acid Anteiso C171 + 5 H2O + 11 NADP+  (cytosol)

590. b ketoacyl synthetase n C161
   Acetyl CoA + 19 H + 7 Malonyl CoA + 13 Nicotinamide adenine dinucleotide phosphate reduced → 7 CO2 + 8 CoA + 6 H2O + hexadecenoate n C161 + 13 NADP+  (cytosol)

591. b ketoacyl synthetase n C180
   Acetyl CoA + 23 H + 8 Malonyl CoA + 16 Nicotinamide adenine dinucleotide phosphate reduced → 8 CO2 + 9 CoA + 7 H2O + 16 NADP+ + octadecanoate n C180  (cytosol)

592. b ketoacyl synthetase palmitate n C160
   Acetyl CoA + 20 H + 7 Malonyl CoA + 14 Nicotinamide adenine dinucleotide phosphate reduced → 7 CO2 + 8 CoA + 6 H2O + Hexadecanoate n C160 + 14 NADP+  (cytosol)

593. b ketoacyl synthetase Anteiso C170
   2 Methylbutanoyl CoA + 17 H + 6 Malonyl CoA + 12 Nicotinamide adenine dinucleotide phosphate reduced → 6 CO2 + 7 CoA + Fatty acid Anteiso C170 + 5 H2O + 12 NADP+  (cytosol)

594. b ketoacyl synthetase Iso C170
   17 H + Isovaleryl CoA + 6 Malonyl CoA + 12 Nicotinamide adenine dinucleotide phosphate reduced → 6 CO2 + 7 CoA + Fatty acid Iso C170 + 5 H2O + 12 NADP+  (cytosol)

595. b ketoacyl synthetase Iso C160
   17 H + Isobutyryl CoA + 6 Malonyl CoA + 12 Nicotinamide adenine dinucleotide phosphate reduced → 6 CO2 + 7 CoA + Fatty acid iso C160 + 5 H2O + 12 NADP+  (cytosol)

596. b ketoacyl synthetase n C181
   Acetyl CoA + 22 H + 8 Malonyl CoA + 15 Nicotinamide adenine dinucleotide phosphate reduced → 8 CO2 + 9 CoA + 7 H2O + 15 NADP+ + octadecenoate n C181  (cytosol)

597. acetaldehyde dehydrogenase acetylating
   Acetaldehyde + CoA + NAD+ ⇌ Acetyl CoA + H + Nicotinamide adenine dinucleotide reduced  (cytosol)

598. Acetyl CoAL homoserine O acetyltransferase
   Acetyl CoA + L Homoserine ⇌ O Acetyl L homoserine + CoA  (cytosol)

599. diaminopimelate decarboxylase
   meso 2 6 Diaminoheptanedioate + H ⇌ CO2 + L Lysine  (cytosol)

600. lysine decarboxylase
   H + L Lysine → 1 5 Diaminopentane + CO2  (cytosol)

601. inorganic diphosphatase
   H2O + Diphosphate → H + 2 Phosphate  (cytosol)

602. mevalonate kinase
   ATP + R Mevalonate → R 5 Phosphomevalonate + ADP + H  (cytosol)

603. phosphomevalonate kinase
   R 5 Phosphomevalonate + ATP → R 5 Diphosphomevalonate + ADP  (cytosol)

604. diphosphomevalonate decarboxylase
   R 5 Diphosphomevalonate + ATP → ADP + CO2 + Isopentenyl diphosphate + Phosphate  (cytosol)

605. Undecaprenyl diphosphate synthase
   Farnesyl diphosphate + 8 Isopentenyl diphosphate → 8 Diphosphate + Undecaprenyl diphosphate  (cytosol)

606. isopentenyl diphosphate D isomerase
   Isopentenyl diphosphate ⇌ Dimethylallyl diphosphate  (cytosol)

607. dimethylallyltranstransferase
   Dimethylallyl diphosphate + Isopentenyl diphosphate → Geranyl diphosphate + Diphosphate  (cytosol)

608. geranyltranstransferase
   Geranyl diphosphate + Isopentenyl diphosphate → Farnesyl diphosphate + Diphosphate  (cytosol)

609. cystathionine g lyase
   L Cystathionine + H2O → 2 Oxobutanoate + L Cysteine + Ammonium  (cytosol)

610. MoaDcysteine sulfur transferase
   MPT synthase small subunit MoaD + ATP + L Cysteine + H2O → MPT synthase sulfurylated small subunit MoaD SH + AMP + Diphosphate + L Serine  (cytosol)

611. thiazole phosphate synthesis
   MPT synthase sulfurylated small subunit MoaD SH + 1 deoxy D xylulose 5 phosphate + Glycine + NADP+ → 4 Methyl 5 2 phosphoethyl thiazole + MPT synthase small subunit MoaD + CO2 + 2 H + 2 H2O + Nicotinamide adenine dinucleotide phosphate reduced  (cytosol)

612. pyridoxal kinase Pyridoxal
   ATP + Pyridoxal → ADP + 2 H + Pyridoxal 5 phosphate  (cytosol)

613. phosphomannomutase
   D Mannose 1 phosphate ⇌ D Mannose 6 phosphate  (cytosol)

614. NAD kinase
   ATP + NAD+ → ADP + H + NADP+  (cytosol)

615. adenylate kinase
   AMP + ATP ⇌ 2 ADP  (cytosol)

616. mevalonate kinase
   ATP + R Mevalonate → R 5 Phosphomevalonate + ADP + H  (cytosol)

617. phosphomevalonate kinase
   R 5 Phosphomevalonate + ATP → R 5 Diphosphomevalonate + ADP  (cytosol)

618. diphosphomevalonate decarboxylase
   R 5 Diphosphomevalonate + ATP → ADP + CO2 + Isopentenyl diphosphate + Phosphate  (cytosol)

619. Undecaprenyl diphosphate synthase
   Farnesyl diphosphate + 8 Isopentenyl diphosphate → 8 Diphosphate + Undecaprenyl diphosphate  (cytosol)

620. isopentenyl diphosphate D isomerase
   Isopentenyl diphosphate ⇌ Dimethylallyl diphosphate  (cytosol)

621. dimethylallyltranstransferase
   Dimethylallyl diphosphate + Isopentenyl diphosphate → Geranyl diphosphate + Diphosphate  (cytosol)

622. geranyltranstransferase
   Geranyl diphosphate + Isopentenyl diphosphate → Farnesyl diphosphate + Diphosphate  (cytosol)

623. 5 nucleotidase CMP
   CMP + H2O → Cytidine + Phosphate  (cytosol)

624. cytidine kinase ATP
   ATP + Cytidine → ADP + CMP + H  (cytosol)

625. cytidine kinase GTP
   Cytidine + GTP → CMP + GDP + H  (cytosol)

626. cytidine deaminase
   Cytidine + H + H2O → Ammonium + Uridine  (cytosol)

627. cystathionine b lyase
   L Cystathionine + H2O → L Homocysteine + Ammonium + Pyruvate  (cytosol)

628. nicotinamidase reversible
   H2O + Nicotinamide ⇌ Nicotinate + Ammonium  (cytosol)

629. homoserine dehydrogenase NADPH
   L Homoserine + NADP+ ⇌ L Aspartate 4 semialdehyde + H + Nicotinamide adenine dinucleotide phosphate reduced  (cytosol)

630. aspartate semialdehyde dehydrogenase
   L Aspartate 4 semialdehyde + NADP+ + Phosphate ⇌ 4 Phospho L aspartate + H + Nicotinamide adenine dinucleotide phosphate reduced  (cytosol)

631. aspartate kinase
   L Aspartate + ATP ⇌ 4 Phospho L aspartate + ADP  (cytosol)

632. phosphomannomutase
   D Mannose 1 phosphate ⇌ D Mannose 6 phosphate  (cytosol)

633. lactase
   H2O + Lactose → D Galactose + D Glucose  (cytosol)

634. purine nucleosidase xanthosine
   H2O + Xanthosine → D Ribose + Xanthine  (cytosol)

635. dihydropteroate synthase
   2 Amino 4 hydroxy 6 hydroxymethyl 7 8 dihydropteridine diphosphate + 4 Aminobenzoate → Dihydropteroate + Diphosphate  (cytosol)

636. undecaprenol kinase
   ATP + Undecaprenol → ADP + H + Undecaprenyl phosphate  (cytosol)

637. homoserine dehydrogenase NADPH
   L Homoserine + NADP+ ⇌ L Aspartate 4 semialdehyde + H + Nicotinamide adenine dinucleotide phosphate reduced  (cytosol)

638. homoserine kinase
   ATP + L Homoserine → ADP + H + O Phospho L homoserine  (cytosol)

639. threonine synthase
   H2O + O Phospho L homoserine → Phosphate + L Threonine  (cytosol)

640. L threonine deaminase
   L Threonine → 2 Oxobutanoate + Ammonium  (cytosol)

641. purine nucleosidase guanosine
   Guanosine + H2O → Guanine + D Ribose  (cytosol)

642. ADPribose diphosphatase
   ADPribose + H2O → AMP + 2 H + alpha D Ribose 5 phosphate  (cytosol)

643. formylmethionine deformylase
   N Formyl L methionine + H2O → Formate + L Methionine  (cytosol)

644. pantothenate kinase
   ATP + R Pantothenate → D 4 Phosphopantothenate + ADP + H  (cytosol)

645. 5 nucleotidase dGMP
   dGMP + H2O → Deoxyguanosine + Phosphate  (cytosol)

646. Cytosine deaminase
   Cytosine + H + H2O → Ammonium + Uracil  (cytosol)

647. 2 dehydropantoate 2 reductase
   2 Dehydropantoate + H + Nicotinamide adenine dinucleotide phosphate reduced → NADP+ + R Pantoate  (cytosol)

648. nh4 Dissociation
   Ammonium ⇌ H + Ammonia  (cytosol)

649. cytidine deaminase
   Cytidine + H + H2O → Ammonium + Uridine  (cytosol)

650. pyrimidine nucleosidase uridine
   H2O + Uridine → D Ribose + Uracil  (cytosol)

651. uridine kinase GTPUridine
   GTP + Uridine → GDP + H + UMP  (cytosol)

652. uridine kinase ATPUridine
   ATP + Uridine → ADP + H + UMP  (cytosol)

653. uridine kinase ITPUridine
   ITP + Uridine → H + IDP + UMP  (cytosol)

654. nucleoside diphophate kinase ATPIDP
   ATP + IDP ⇌ ADP + ITP  (cytosol)

655. cytidine kinase ITP
   Cytidine + ITP → CMP + H + IDP  (cytosol)

656. UDP sugar hydrolase
   H2O + UDP 2 3 bis 3 hydroxytetradecanoyl glucosamine → 2 H + 2 3 Bis 3 hydroxytetradecanoyl beta D glucosaminyl 1 phosphate + UMP  (cytosol)

657. Adenosine deaminase
   Adenosine + H + H2O → Inosine + Ammonium  (cytosol)

658. purine nucleosidase inosine
   H2O + Inosine → Hypoxanthine + D Ribose  (cytosol)

659. orotidine 5 phosphate decarboxylase
   H + Orotidine 5 phosphate → CO2 + UMP  (cytosol)

660. Cytosine deaminase
   Cytosine + H + H2O → Ammonium + Uracil  (cytosol)

661. ADPribose diphosphatase
   ADPribose + H2O → AMP + 2 H + alpha D Ribose 5 phosphate  (cytosol)

662. Glycerophosphodiester phosphodiesterase Glycerophosphoethanolamine
   sn Glycero 3 phosphoethanolamine + H2O → Ethanolamine + sn Glycerol 3 phosphate + H  (cytosol)

663. sucrose 6 phosphate hydrolase
   H2O + Sucrose 6 phosphate → Phosphate + Sucrose  (cytosol)

664. Deoxyadenosine deaminase
   Deoxyadenosine + H + H2O → Deoxyinosine + Ammonium  (cytosol)

665. deoxyinosine kinase
   ATP + Deoxyinosine → ADP + dIMP  (cytosol)

666. carbonate dehydratase HCO3 equilibration reaction
   CO2 + H2O ⇌ H + Bicarbonate  (cytosol)

667. precursor Z synthase
   GTP → Precursor Z in molybdenum cofactor biosynthesis + Diphosphate  (cytosol)

668. cytidine kinase ATP
   ATP + Cytidine → ADP + CMP + H  (cytosol)

669. Glycerophosphodiester phosphodiesterase Glycerophosphoserine
   Glycerophosphoserine + H2O → sn Glycerol 3 phosphate + H + L Serine  (cytosol)

670. NADH oxidase H2O forming
   2 H + 2 Nicotinamide adenine dinucleotide reduced + O2 → 2 H2O + 2 NAD+  (cytosol)

671. methylthioadenosine nucleosidase
   5 Methylthioadenosine + H2O → 5 Methylthio D ribose + Adenine  (cytosol)

672. nh4 Dissociation extracellular
   Ammonium ⇌ H + Ammonia  (extra_organism)

673. NAD kinase
   ATP + NAD+ → ADP + H + NADP+  (cytosol)

674. inorganic diphosphatase
   H2O + Diphosphate → H + 2 Phosphate  (cytosol)

675. fructokinase
   ATP + D Fructose → ADP + D Fructose 6 phosphate + H  (cytosol)

676. glycerate kinase
   ATP + R Glycerate → 3 Phospho D glycerate + ADP + H  (cytosol)

677. pantothenate kinase
   ATP + R Pantothenate → D 4 Phosphopantothenate + ADP + H  (cytosol)

678. trehalose 6 phosphate hydrolase
   H2O + alpha alpha Trehalose 6 phosphate → D Glucose 6 phosphate + D Glucose  (cytosol)

679. GTP diphosphokinase
   ATP + GTP → AMP + Guanosine 3 diphosphate 5 triphosphate + H  (cytosol)

680. nucleoside diphosphate kinase ATPUDP
   ATP + UDP ⇌ ADP + UTP  (cytosol)

681. CTP synthase NH3
   ATP + Ammonium + UTP → ADP + CTP + 2 H + Phosphate  (cytosol)

682. succinate semialdehyde dehydrogenase NAD
   H2O + NAD+ + Succinic semialdehyde → 2 H + Nicotinamide adenine dinucleotide reduced + Succinate  (cytosol)

683. chorismate mutase
   Chorismate → Prephenate  (cytosol)

684. lactoylglutathione lyase
   Reduced glutathione + Methylglyoxal → R S Lactoylglutathione  (cytosol)

685. phosphoglycolate phosphatase
   2 Phosphoglycolate + H2O → Glycolate + Phosphate  (cytosol)

686. exopolyphosphatase
   H2O + Polyphosphate → 2 H + Phosphate  (cytosol)

687. acyl carrier protein synthase
   apoprotein acyl carrier protein + CoA → Acyl carrier Protein + H + Adenosine 3 5 bisphosphate  (cytosol)

688. adenylate kinase
   AMP + ATP ⇌ 2 ADP  (cytosol)

689. alpha glucosidase
   H2O + Maltose → 2 D Glucose  (cytosol)

690. N acetylglucosamine 6 phosphate deacetylase
   N Acetyl D glucosamine 6 phosphate + H2O → Acetate + D Glucosamine 6 phosphate  (cytosol)

691. 5 formyltetrahydrofolate cyclo ligase
   5 Formyltetrahydrofolate + ATP → ADP + 5 10 Methenyltetrahydrofolate + Phosphate  (cytosol)

692. casein derived peptidolysis
   0.001 peptides from casein + H2O → 0.0763612 L Alanine + 0.0109838 L Arginine + 0.137523 L Aspartate + 0.00227831 L Cysteine + 0.132295 L Glutamate + 0.107085 Glycine + 0.0646784 L Histidine + 0.0206099 L Isoleucine + 0.0751011 L Leucine + 0.0273245 L Lysine + 0.0737678 L Methionine + 0.0309081 L Phenylalanine + 0.0150459 L Proline + 0.0414598 L Serine + 0.017731 L Tryptophan + 0.0563104 L Tyrosine + 0.110536 L Valine  (cytosol)

693. alanine racemase
   L Alanine ⇌ D Alanine  (cytosol)

694. D alanine D alanine ligase reversible
   2 D Alanine + ATP ⇌ ADP + D Alanyl D alanine + H + Phosphate  (cytosol)

695. asparagine synthetase
   L Aspartate + ATP + Ammonium → AMP + L Asparagine + H + Diphosphate  (cytosol)

696. L asparaginase
   L Asparagine + H2O → L Aspartate + Ammonium  (cytosol)

697. histidase
   L Histidine → Ammonium + Urocanate  (cytosol)

698. urocanase
   H2O + Urocanate → 4 Imidazolone 5 propanoate  (cytosol)

699. glutathione disulfide reductase
   2 Reduced glutathione + NADP+ ⇌ Oxidized glutathione + H + Nicotinamide adenine dinucleotide phosphate reduced  (cytosol)

700. nicotinamidase reversible
   H2O + Nicotinamide ⇌ Nicotinate + Ammonium  (cytosol)

701. D serine deaminase
   D Serine → Ammonium + Pyruvate  (cytosol)

702. casein derived peptidolysis
   0.001 peptides from casein + H2O → 0.0763612 L Alanine + 0.0109838 L Arginine + 0.137523 L Aspartate + 0.00227831 L Cysteine + 0.132295 L Glutamate + 0.107085 Glycine + 0.0646784 L Histidine + 0.0206099 L Isoleucine + 0.0751011 L Leucine + 0.0273245 L Lysine + 0.0737678 L Methionine + 0.0309081 L Phenylalanine + 0.0150459 L Proline + 0.0414598 L Serine + 0.017731 L Tryptophan + 0.0563104 L Tyrosine + 0.110536 L Valine  (cytosol)

703. alanine racemase
   L Alanine ⇌ D Alanine  (cytosol)

704. D Alanine lipoteichoic acid ligase
   0.01 lipoteichoic acid n25 LPL specific + 25 D Alanine + 25 ATP → 0.01 Lipoteichoic acid n25 with 100 D Ala substitutions LPL specific + 25 ADP + 25 Phosphate  (cytosol)

705. D alanine D lactate ligase reversible
   D Alanine + ATP + D Lactate ⇌ ADP + D Alanyl D lactate + Phosphate  (cytosol)

706. D Alanine ribitol teichoic acid ligase
   teichoic acid containing ribitol P + 25 D Alanine + 25 ATP → ribitol teichoic acid n25 with D Ala substitutions + 25 ADP + 25 Phosphate  (cytosol)

707. arginine decarboxylase
   L Arginine + H → Agmatine + CO2  (cytosol)

708. riboflavin kinase
   ATP + Riboflavin → ADP + flavin mononucleotide + H  (cytosol)

709. FMN adenylyltransferase
   ATP + flavin mononucleotide + H → FAD + Diphosphate  (cytosol)

710. 2 nitropropane dioxygenase
   2 2 Nitropropane + O2 → 2 Acetone + 2 H + 2 Nitrite  (cytosol)

711. nucleoside diphosphate kinase ATPGDP
   ATP + GDP ⇌ ADP + GTP  (cytosol)

712. cytidine kinase GTP
   Cytidine + GTP → CMP + GDP + H  (cytosol)

713. enoyl CoA hydratase bacterial
   2 Methylprop 2 enoyl CoA + H + H2O ⇌ S 3 Hydroxyisobutyryl CoA  (cytosol)

714. lactase
   H2O + Lactose → D Galactose + D Glucose  (cytosol)

715. aldose 1 epimerase
   D Galactose ⇌ alpha D galactose  (cytosol)

716. galactokinase
   alpha D galactose + ATP → ADP + alpha D Galactose 1 phosphate + H  (cytosol)

717. 3 isopropylmalate dehydrogenase
   3 Carboxy 2 hydroxy 4 methylpentanoate + NAD+ → 3 Carboxy 4 methyl 2 oxopentanoate + H + Nicotinamide adenine dinucleotide reduced  (cytosol)

718. 2 Oxo 4 methyl 3 carboxypentanoate decarboxylation
   3 Carboxy 4 methyl 2 oxopentanoate + H → 4 Methyl 2 oxopentanoate + CO2  (cytosol)

719. nucleoside diphosphate kinase ATPUDP
   ATP + UDP ⇌ ADP + UTP  (cytosol)

720. CTP synthase NH3
   ATP + Ammonium + UTP → ADP + CTP + 2 H + Phosphate  (cytosol)

721. UTP glucose 1 phosphate uridylyltransferase
   D Glucose 1 phosphate + H + UTP ⇌ Diphosphate + UDPglucose  (cytosol)

722. Glucose ribitol teichoic acid ligase
   teichoic acid containing ribitol P + 25 UDPglucose → ribitol teichoic acid n25 with glucose substitutions + 25 H + 25 UDP  (cytosol)

723. UDPglucose 4 epimerase
   UDPglucose ⇌ UDPgalactose  (cytosol)

724. UDPgalactopyranose mutase
   UDPgalactose → UDP D galacto 1 4 furanose  (cytosol)

725. 1 2 diacylglycerol 3 glucosyltransferase LPL specific
   0.01 1 2 Diacylglycerol LPL specific + 2 UDPglucose → 0.01 Diglucosyl diacylglycerol + 2 H + 2 UDP  (cytosol)

726. milk derived peptidolysis
   H2O + 0.001 average milk derived peptide → 0.032 L Alanine + 0.031 L Arginine + 0.076 L Aspartate + 0.014 L Cysteine + 0.224 L Glutamate + 0.017 Glycine + 0.024 L Histidine + 0.041 L Isoleucine + 0.09 L Leucine + 0.076 L Lysine + 0.023 L Methionine + 0.054 L Phenylalanine + 0.088 L Proline + 0.058 L Serine + 0.043 L Threonine + 0.008 L Tryptophan + 0.046 L Tyrosine + 0.055 L Valine  (cytosol)

727. cysteine synthase
   O Acetyl L serine + Hydrogen sulfide → Acetate + L Cysteine + H  (cytosol)

728. thymidine kinase ATPthymidine
   ATP + Thymidine → ADP + dTMP + H  (cytosol)

729. flavin reductase
   H + Nicotinamide adenine dinucleotide phosphate reduced + Riboflavin → NADP+ + Reduced riboflavin  (cytosol)

730. Amylomaltase maltotriose
   Maltose + Maltotriose → D Glucose + Maltotetraose  (cytosol)

731. Amylomaltase maltotetraose
   Maltose + Maltotetraose → D Glucose + Maltopentaose  (cytosol)

732. Amylomaltase maltopentaose
   Maltose + Maltopentaose → D Glucose + Maltohexaose  (cytosol)

733. Amylomaltase maltohexaose
   Maltose + Maltohexaose → D Glucose + Maltoheptaose  (cytosol)

734. undecaprenol kinase
   ATP + Undecaprenol → ADP + H + Undecaprenyl phosphate  (cytosol)

735. ATP maintenance requirment
   ATP + H2O → ADP + H + Phosphate  (cytosol)

736. GTP cyclohydrolase I
   GTP + H2O → 2 Amino 4 hydroxy 6 erythro 1 2 3 trihydroxypropyl dihydropteridine triphosphate + Formate + H  (cytosol)

737. Dihydroneopterin triphosphate pyrophosphatase
   2 Amino 4 hydroxy 6 erythro 1 2 3 trihydroxypropyl dihydropteridine triphosphate + H2O → Dihydroneopterin monophosphate + Diphosphate  (cytosol)

738. Dihydroneopterin monophosphate dephosphorylase
   Dihydroneopterin monophosphate + H2O → 2 Amino 4 hydroxy 6 D erythro 1 2 3 trihydroxypropyl 7 8 dihydropteridine + H + Phosphate  (cytosol)

739. dihydroneopterin aldolase
   2 Amino 4 hydroxy 6 D erythro 1 2 3 trihydroxypropyl 7 8 dihydropteridine → 2 Amino 4 hydroxy 6 hydroxymethyl 7 8 dihydropteridine + Glycolaldehyde  (cytosol)

740. 2 amino 4 hydroxy 6 hydroxymethyldihydropteridine diphosphokinase
   2 Amino 4 hydroxy 6 hydroxymethyl 7 8 dihydropteridine + ATP → 2 Amino 4 hydroxy 6 hydroxymethyl 7 8 dihydropteridine diphosphate + AMP + H  (cytosol)

741. 6 pyruvoyltetrahydropterin synthase
   2 Amino 4 hydroxy 6 erythro 1 2 3 trihydroxypropyl dihydropteridine triphosphate → 6 Pyruvoyl 5 6 7 8 tetrahydropterin + Inorganic triphosphate  (cytosol)

742. adenylate kinase Inorganic triphosphate
   AMP + Inorganic triphosphate ⇌ ADP + Diphosphate  (cytosol)

743. thiamine diphosphokinase
   ATP + Thiamin → AMP + H + Thiamine diphosphate  (cytosol)

744. 5 nucleotidase dAMP
   dAMP + H2O → Deoxyadenosine + Phosphate  (cytosol)

745. Deoxyadenosine deaminase
   Deoxyadenosine + H + H2O → Deoxyinosine + Ammonium  (cytosol)

746. ATP maintenance requirment
   ATP + H2O → ADP + H + Phosphate  (cytosol)

747. milk derived peptidolysis
   H2O + 0.001 average milk derived peptide → 0.032 L Alanine + 0.031 L Arginine + 0.076 L Aspartate + 0.014 L Cysteine + 0.224 L Glutamate + 0.017 Glycine + 0.024 L Histidine + 0.041 L Isoleucine + 0.09 L Leucine + 0.076 L Lysine + 0.023 L Methionine + 0.054 L Phenylalanine + 0.088 L Proline + 0.058 L Serine + 0.043 L Threonine + 0.008 L Tryptophan + 0.046 L Tyrosine + 0.055 L Valine  (cytosol)

748. Hydroxymethylglutaryl CoA reductase
   CoA + R Mevalonate + 2 NADP+ ⇌ 2 H + Hydroxymethylglutaryl CoA + 2 Nicotinamide adenine dinucleotide phosphate reduced  (cytosol)

749. proteolysis of milk proteins
   average milk protein → average milk derived peptide  (extra_organism)

750. pyridoxal kinase Pyridoxal
   ATP + Pyridoxal → ADP + 2 H + Pyridoxal 5 phosphate  (cytosol)

751. Glycerophosphodiester phosphodiesterase Glycerophosphoinositol
   sn Glycero 3 phospho 1 inositol + H2O → sn Glycerol 3 phosphate + H + myo Inositol  (cytosol)

752. dihydroxy acid dehydratase 2 3 dihydroxy 3 methylbutanoate
   R 2 3 Dihydroxy 3 methylbutanoate → 3 Methyl 2 oxobutanoate + H2O  (cytosol)

753. N acetylglucosamine 6 phosphate deacetylase
   N Acetyl D glucosamine 6 phosphate + H2O → Acetate + D Glucosamine 6 phosphate  (cytosol)

754. methylthioadenosine nucleosidase
   5 Methylthioadenosine + H2O → 5 Methylthio D ribose + Adenine  (cytosol)

755. acetyl diaminopimelate deacetylase
   N6 Acetyl LL 2 6 diaminoheptanedioate + H + H2O → LL 2 6 Diaminoheptanedioate + Acetate  (cytosol)

756. diaminopimelate epimerase
   LL 2 6 Diaminoheptanedioate ⇌ meso 2 6 Diaminoheptanedioate  (cytosol)

757. diaminopimelate decarboxylase
   meso 2 6 Diaminoheptanedioate + H → CO2 + L Lysine  (cytosol)

758. NADH oxidase H2O2 forming
   H + Nicotinamide adenine dinucleotide reduced + O2 → Hydrogen peroxide + NAD+  (cytosol)

759. polyphosphate kinase
   ATP + Diphosphate → ADP + Inorganic triphosphate  (cytosol)

760. adenylate kinase Inorganic triphosphate
   AMP + Inorganic triphosphate ⇌ ADP + Diphosphate  (cytosol)

761. alcohol dehydrogenase ethanol NAD
   Ethanol + NAD+ ⇌ Acetaldehyde + H + Nicotinamide adenine dinucleotide reduced  (cytosol)

762. 5 formyltetrahydrofolate cyclo ligase
   5 Formyltetrahydrofolate + ATP → ADP + 5 10 Methenyltetrahydrofolate + Phosphate  (cytosol)

763. carbonate dehydratase HCO3 equilibration reaction
   CO2 + H2O ⇌ H + Bicarbonate  (cytosol)

764. formylmethionine deformylase
   N Formyl L methionine + H2O → Formate + L Methionine  (cytosol)

765. phosphoribosylanthranilate isomerase
   N 5 Phospho D ribosyl anthranilate ⇌ 1 2 Carboxyphenylamino 1 deoxy D ribulose 5 phosphate  (cytosol)

766. succinate semialdehyde dehydrogenase NADP
   H2O + NADP+ + Succinic semialdehyde → 2 H + Nicotinamide adenine dinucleotide phosphate reduced + Succinate  (cytosol)

767. cytidylate kinase dCMP
   ATP + dCMP ⇌ ADP + dCDP  (cytosol)

768. fructokinase
   ATP + D Fructose → ADP + D Fructose 6 phosphate + H  (cytosol)

769. purine nucleosidase adenosine
   Adenosine + H2O → Adenine + D Ribose  (cytosol)

770. thymidine kinase GTPThymidine
   GTP + Thymidine → dTMP + GDP + H  (cytosol)

771. O succinylbenzoate CoA synthase
   2 Succinyl 6 hydroxy 2 4 cyclohexadiene 1 carboxylate → H2O + o Succinylbenzoate  (cytosol)

772. 5 nucleotidase dCMP
   dCMP + H2O → Deoxycytidine + Phosphate  (cytosol)

773. deoxycytidine deaminase
   Deoxycytidine + H + H2O → Deoxyuridine + Ammonium  (cytosol)

774. Glycerophosphodiester phosphodiesterase Glycerophosphoglycerol
   Glycerophosphoglycerol + H2O → Glycerol + sn Glycerol 3 phosphate + H  (cytosol)

775. succinate semialdehyde dehydrogenase NADP
   H2O + NADP+ + Succinic semialdehyde → 2 H + Nicotinamide adenine dinucleotide phosphate reduced + Succinate  (cytosol)

776. 3 isopropylmalate dehydratase
   3 Carboxy 2 hydroxy 4 methylpentanoate ⇌ 2 Isopropylmaleate + H2O  (cytosol)

777. deoxycytidine deaminase
   Deoxycytidine + H + H2O → Deoxyuridine + Ammonium  (cytosol)

778. deoxyuridine kinase ATPDeoxyuridine
   ATP + Deoxyuridine → ADP + dUMP + H  (cytosol)

779. D lactate oxidase
   D Lactate + O2 → Hydrogen peroxide + Pyruvate  (cytosol)

780. fructose 1 phosphate kinase
   ATP + D Fructose 1 phosphate → ADP + D Fructose 1 6 bisphosphate + H  (cytosol)

781. coproporphyrinogen oxidase
   Coproporphyrinogen III + 2 H + O2 → 2 CO2 + 2 H2O + Protoporphyrinogen IX  (cytosol)

782. riboflavin kinase
   ATP + Riboflavin → ADP + flavin mononucleotide + H  (cytosol)

783. FMN adenylyltransferase
   ATP + flavin mononucleotide + H → FAD + Diphosphate  (cytosol)